Organism: Homo sapiens

Associated metabolites:
PC(P-18:0/20:4(5Z,7E,11Z,14Z)-OH(9)); PC(P-18:0/20:4(5Z,8Z,10E,14Z)-OH(12S)); PC(P-18:0/20:4(5Z,8Z,11Z,13E)+=O(15)); PC(P-18:0/20:4(5Z,8Z,11Z,13E)-OH(15S)); PC(P-18:0/20:4(5Z,8Z,11Z,14Z)-OH(16R)); PC(P-18:0/20:4(5Z,8Z,11Z,14Z)-OH(17)); PC(P-18:0/20:4(5Z,8Z,11Z,14Z)-OH(18R)); PC(P-18:0/20:4(5Z,8Z,11Z,14Z)-OH(19S)); PC(P-18:0/20:4(5Z,8Z,11Z,14Z)-OH(20)); PC(P-18:0/20:4(6E,8Z,11Z,13E)-2OH(5S,15S)); PC(P-18:0/20:4(6E,8Z,11Z,14Z)+=O(5)); PC(P-18:0/20:4(6E,8Z,11Z,14Z)-OH(5S)); PC(P-18:0/20:4(6Z,8E,10E,14Z)-2OH(5S,12R)); PC(P-18:0/20:4(7E,9E,11Z,13E)-3OH(5S,6R,15S)); PC(P-18:0/20:4(8Z,11Z,14Z,17Z)-2OH(5S,6R)); PC(P-18:0/20:5(5Z,8Z,10E,14Z,17Z)-OH(12)); PC(P-18:0/20:5(5Z,8Z,11Z,14Z,16E)-OH(18)); PC(P-18:0/20:5(5Z,8Z,11Z,14Z,16E)-OH(18R)); PC(P-18:0/20:5(6E,8Z,11Z,14Z,17Z)-OH(5)); PC(P-18:0/20:5(7Z,9Z,11E,13E,17Z)-3OH(5,6,15)); PC(P-18:0/22:5(4Z,7Z,10Z,13Z,19Z)-O(16,17)); PC(P-18:0/22:6(4Z,7Z,10Z,12E,16Z,19Z)-OH(14)); PC(P-18:0/22:6(4Z,7Z,10Z,13E,15E,19Z)-OH(17)); PC(P-18:0/22:6(4Z,7Z,11E,13Z,15E,19Z)-2OH(10S,17)); PC(P-18:0/22:6(4Z,8Z,10Z,13Z,16Z,19Z)-OH(7)); PC(P-18:0/22:6(5Z,7Z,10Z,13Z,16Z,19Z)-OH(4)); PC(P-18:0/22:6(5Z,8E,10Z,13Z,15E,19Z)-2OH(7S, 17S)); PC(P-18:0/5-iso PGF2VI); PC(P-18:0/6 keto-PGF1alpha); PC(P-18:0/LTE4); PC(P-18:0/P-18:1(11Z)); PC(P-18:0/P-18:1(9Z)); PC(P-18:0/PGD1); PC(P-18:0/PGD2); PC(P-18:0/PGE1); PC(P-18:0/PGE2); PC(P-18:0/PGF1alpha); PC(P-18:0/PGF2alpha); PC(P-18:0/PGJ2); PC(P-18:0/TXB2); PC(P-18:1(11Z)/18:1(12Z)-2OH(9,10)); PC(P-18:1(11Z)/18:1(12Z)-O(9S,10R)); PC(P-18:1(11Z)/18:1(9Z)-O(12,13)); PC(P-18:1(11Z)/18:2(10E,12Z)+=O(9)); PC(P-18:1(11Z)/18:2(9Z,11E)+=O(13)); PC(P-18:1(11Z)/18:3(10,12,15)-OH(9)); PC(P-18:1(11Z)/18:3(9,11,15)-OH(13)); PC(P-18:1(11Z)/20:3(5Z,11Z,14Z)-O(8,9)); PC(P-18:1(11Z)/20:3(5Z,8Z,11Z)-O(14R,15S)); PC(P-18:1(11Z)/20:3(5Z,8Z,14Z)-O(11S,12R)); PC(P-18:1(11Z)/20:3(6,8,11)-OH(5)); PC(P-18:1(11Z)/20:3(8Z,11Z,14Z)-2OH(5,6)); PC(P-18:1(11Z)/20:3(8Z,11Z,14Z)-O(5,6)); PC(P-18:1(11Z)/20:4(5E,8Z,12Z,14Z)-OH(11R)); PC(P-18:1(11Z)/20:4(5Z,7E,11Z,14Z)-OH(9)); PC(P-18:1(11Z)/20:4(5Z,8Z,10E,14Z)-OH(12S)); PC(P-18:1(11Z)/20:4(5Z,8Z,11Z,13E)+=O(15)); PC(P-18:1(11Z)/20:4(5Z,8Z,11Z,13E)-OH(15S)); PC(P-18:1(11Z)/20:4(5Z,8Z,11Z,14Z)-OH(16R)); PC(P-18:1(11Z)/20:4(5Z,8Z,11Z,14Z)-OH(17)); PC(P-18:1(11Z)/20:4(5Z,8Z,11Z,14Z)-OH(18R)); PC(P-18:1(11Z)/20:4(5Z,8Z,11Z,14Z)-OH(19S)); PC(P-18:1(11Z)/20:4(5Z,8Z,11Z,14Z)-OH(20)); PC(P-18:1(11Z)/20:4(6E,8Z,11Z,13E)-2OH(5S,15S)); PC(P-18:1(11Z)/20:4(6E,8Z,11Z,14Z)+=O(5)); PC(P-18:1(11Z)/20:4(6E,8Z,11Z,14Z)-OH(5S)); PC(P-18:1(11Z)/20:4(6Z,8E,10E,14Z)-2OH(5S,12R)); PC(P-18:1(11Z)/20:4(7E,9E,11Z,13E)-3OH(5S,6R,15S)); PC(P-18:1(11Z)/20:4(8Z,11Z,14Z,17Z)-2OH(5S,6R)); PC(P-18:1(11Z)/20:5(5Z,8Z,10E,14Z,17Z)-OH(12)); PC(P-18:1(11Z)/20:5(5Z,8Z,11Z,14Z,16E)-OH(18)); PC(P-18:1(11Z)/20:5(5Z,8Z,11Z,14Z,16E)-OH(18R)); PC(P-18:1(11Z)/20:5(6E,8Z,11Z,14Z,17Z)-OH(5)); PC(P-18:1(11Z)/20:5(7Z,9Z,11E,13E,17Z)-3OH(5,6,15)); PC(P-18:1(11Z)/22:5(4Z,7Z,10Z,13Z,19Z)-O(16,17)); PC(P-18:1(11Z)/22:6(4Z,7Z,10Z,12E,16Z,19Z)-OH(14)); PC(P-18:1(11Z)/22:6(4Z,7Z,10Z,13E,15E,19Z)-OH(17)); PC(P-18:1(11Z)/22:6(4Z,7Z,11E,13Z,15E,19Z)-2OH(10S,17)); PC(P-18:1(11Z)/22:6(4Z,8Z,10Z,13Z,16Z,19Z)-OH(7)); PC(P-18:1(11Z)/22:6(5Z,7Z,10Z,13Z,16Z,19Z)-OH(4)); PC(P-18:1(11Z)/22:6(5Z,8E,10Z,13Z,15E,19Z)-2OH(7S, 17S)); PC(P-18:1(11Z)/5-iso PGF2VI); PC(P-18:1(11Z)/6 keto-PGF1alpha); PC(P-18:1(11Z)/LTE4); PC(P-18:1(11Z)/P-16:0); PC(P-18:1(11Z)/P-18:0); PC(P-18:1(11Z)/P-18:1(11Z)); PC(P-18:1(11Z)/P-18:1(9Z)); PC(P-18:1(11Z)/PGD1); PC(P-18:1(11Z)/PGD2); PC(P-18:1(11Z)/PGE1); PC(P-18:1(11Z)/PGE2); PC(P-18:1(11Z)/PGF1alpha); PC(P-18:1(11Z)/PGF2alpha); PC(P-18:1(11Z)/PGJ2); PC(P-18:1(11Z)/TXB2); PC(P-18:1(9Z)/18:1(12Z)-2OH(9,10)); PC(P-18:1(9Z)/18:1(12Z)-O(9S,10R)); PC(P-18:1(9Z)/18:1(9Z)-O(12,13)); PC(P-18:1(9Z)/18:2(10E,12Z)+=O(9)); PC(P-18:1(9Z)/18:2(9Z,11E)+=O(13)); PC(P-18:1(9Z)/18:3(10,12,15)-OH(9)); PC(P-18:1(9Z)/18:3(9,11,15)-OH(13)); PC(P-18:1(9Z)/20:3(5Z,11Z,14Z)-O(8,9)); PC(P-18:1(9Z)/20:3(5Z,8Z,11Z)-O(14R,15S)); PC(P-18:1(9Z)/20:3(5Z,8Z,14Z)-O(11S,12R)); PC(P-18:1(9Z)/20:3(6,8,11)-OH(5)); PC(P-18:1(9Z)/20:3(8Z,11Z,14Z)-2OH(5,6)); PC(P-18:1(9Z)/20:3(8Z,11Z,14Z)-O(5,6)); PC(P-18:1(9Z)/20:4(5E,8Z,12Z,14Z)-OH(11R)); PC(P-18:1(9Z)/20:4(5Z,7E,11Z,14Z)-OH(9)); PC(P-18:1(9Z)/20:4(5Z,8Z,10E,14Z)-OH(12S)); PC(P-18:1(9Z)/20:4(5Z,8Z,11Z,13E)+=O(15)); PC(P-18:1(9Z)/20:4(5Z,8Z,11Z,13E)-OH(15S)); PC(P-18:1(9Z)/20:4(5Z,8Z,11Z,14Z)-OH(16R)); PC(P-18:1(9Z)/20:4(5Z,8Z,11Z,14Z)-OH(17)); PC(P-18:1(9Z)/20:4(5Z,8Z,11Z,14Z)-OH(18R)); PC(P-18:1(9Z)/20:4(5Z,8Z,11Z,14Z)-OH(19S)); PC(P-18:1(9Z)/20:4(5Z,8Z,11Z,14Z)-OH(20)); PC(P-18:1(9Z)/20:4(6E,8Z,11Z,13E)-2OH(5S,15S)); PC(P-18:1(9Z)/20:4(6E,8Z,11Z,14Z)+=O(5)); PC(P-18:1(9Z)/20:4(6E,8Z,11Z,14Z)-OH(5S)); PC(P-18:1(9Z)/20:4(6Z,8E,10E,14Z)-2OH(5S,12R)); PC(P-18:1(9Z)/20:4(7E,9E,11Z,13E)-3OH(5S,6R,15S)); PC(P-18:1(9Z)/20:4(8Z,11Z,14Z,17Z)-2OH(5S,6R)); PC(P-18:1(9Z)/20:5(5Z,8Z,10E,14Z,17Z)-OH(12)); PC(P-18:1(9Z)/20:5(5Z,8Z,11Z,14Z,16E)-OH(18)); PC(P-18:1(9Z)/20:5(5Z,8Z,11Z,14Z,16E)-OH(18R)); PC(P-18:1(9Z)/20:5(6E,8Z,11Z,14Z,17Z)-OH(5)); PC(P-18:1(9Z)/20:5(7Z,9Z,11E,13E,17Z)-3OH(5,6,15)); PC(P-18:1(9Z)/22:5(4Z,7Z,10Z,13Z,19Z)-O(16,17)); PC(P-18:1(9Z)/22:6(4Z,7Z,10Z,12E,16Z,19Z)-OH(14)); PC(P-18:1(9Z)/22:6(4Z,7Z,10Z,13E,15E,19Z)-OH(17)); PC(P-18:1(9Z)/22:6(4Z,7Z,11E,13Z,15E,19Z)-2OH(10S,17)); PC(P-18:1(9Z)/22:6(4Z,8Z,10Z,13Z,16Z,19Z)-OH(7)); PC(P-18:1(9Z)/22:6(5Z,7Z,10Z,13Z,16Z,19Z)-OH(4)); PC(P-18:1(9Z)/22:6(5Z,8E,10Z,13Z,15E,19Z)-2OH(7S, 17S)); PC(P-18:1(9Z)/5-iso PGF2VI); PC(P-18:1(9Z)/6 keto-PGF1alpha); PC(P-18:1(9Z)/LTE4); PC(P-18:1(9Z)/P-16:0); PC(P-18:1(9Z)/P-18:0); PC(P-18:1(9Z)/P-18:1(11Z)); PC(P-18:1(9Z)/P-18:1(9Z)); PC(P-18:1(9Z)/PGD1); PC(P-18:1(9Z)/PGD2); PC(P-18:1(9Z)/PGE1); PC(P-18:1(9Z)/PGE2); PC(P-18:1(9Z)/PGF1alpha); PC(P-18:1(9Z)/PGF2alpha); PC(P-18:1(9Z)/PGJ2); PC(P-18:1(9Z)/TXB2); PC(PGD1/14:0); PC(PGD1/14:1(9Z)); PC(PGD1/16:0); PC(PGD1/16:1(9Z)); PC(PGD1/17:0); PC(PGD1/18:0); PC(PGD1/18:1(11Z)); PC(PGD1/18:1(9Z)); PC(PGD1/18:2(9Z,12Z)); PC(PGD1/18:3(6Z,9Z,12Z)); PC(PGD1/18:3(9Z,12Z,15Z)); PC(PGD1/18:4(6Z,9Z,12Z,15Z)); PC(PGD1/20:0); PC(PGD1/20:1(11Z)); PC(PGD1/20:2(11Z,14Z)); PC(PGD1/20:3(5Z,8Z,11Z)); PC(PGD1/20:3(8Z,11Z,14Z)); PC(PGD1/20:4(5Z,8Z,11Z,14Z)); PC(PGD1/20:4(8Z,11Z,14Z,17Z)); PC(PGD1/20:5(5Z,8Z,11Z,14Z,17Z)); PC(PGD1/22:0); PC(PGD1/22:1(13Z)); PC(PGD1/22:2(13Z,16Z)); PC(PGD1/22:3(10Z,13Z,16Z)); PC(PGD1/22:4(7Z,10Z,13Z,16Z)); PC(PGD1/22:5(4Z,7Z,10Z,13Z,16Z)); PC(PGD1/22:5(7Z,10Z,13Z,16Z,19Z)); PC(PGD1/22:6(4Z,7Z,10Z,13Z,16Z,19Z)); PC(PGD1/24:0); PC(PGD1/24:1(15Z)); PC(PGD1/2:0); PC(PGD1/DiMe(11,3)); PC(PGD1/DiMe(11,5)); PC(PGD1/DiMe(13,5)); PC(PGD1/DiMe(9,3)); PC(PGD1/DiMe(9,5)); PC(PGD1/P-16:0); PC(PGD1/P-18:0); PC(PGD1/P-18:1(11Z)); PC(PGD1/P-18:1(9Z)); PC(PGD2/14:0); PC(PGD2/14:1(9Z)); PC(PGD2/15:0); PC(PGD2/16:0); PC(PGD2/16:1(9Z)); PC(PGD2/17:0); PC(PGD2/18:0); PC(PGD2/18:1(11Z)); PC(PGD2/18:1(9Z)); PC(PGD2/18:2(9Z,12Z)); PC(PGD2/18:3(6Z,9Z,12Z)); PC(PGD2/18:3(9Z,12Z,15Z)); PC(PGD2/18:4(6Z,9Z,12Z,15Z)); PC(PGD2/20:0); PC(PGD2/20:1(11Z)); PC(PGD2/20:2(11Z,14Z)); PC(PGD2/20:3(5Z,8Z,11Z)); PC(PGD2/20:3(8Z,11Z,14Z)); PC(PGD2/20:4(5Z,8Z,11Z,14Z)); PC(PGD2/20:4(8Z,11Z,14Z,17Z)); PC(PGD2/20:5(5Z,8Z,11Z,14Z,17Z)); PC(PGD2/22:0); PC(PGD2/22:1(13Z)); PC(PGD2/22:2(13Z,16Z)); PC(PGD2/22:3(10Z,13Z,16Z)); PC(PGD2/22:4(7Z,10Z,13Z,16Z)); PC(PGD2/22:5(4Z,7Z,10Z,13Z,16Z)); PC(PGD2/22:5(7Z,10Z,13Z,16Z,19Z)); PC(PGD2/22:6(4Z,7Z,10Z,13Z,16Z,19Z)); PC(PGD2/24:0); PC(PGD2/24:1(15Z)); PC(PGD2/2:0); PC(PGD2/DiMe(11,3)); PC(PGD2/DiMe(11,5)); PC(PGD2/DiMe(13,5)); PC(PGD2/DiMe(9,3)); PC(PGD2/DiMe(9,5)); PC(PGD2/P-16:0); PC(PGD2/P-18:0); PC(PGD2/P-18:1(11Z)); PC(PGD2/P-18:1(9Z)); PC(PGE1/14:0); PC(PGE1/14:1(9Z)); PC(PGE1/15:0); PC(PGE1/16:0); PC(PGE1/16:1(9Z)); PC(PGE1/17:0); PC(PGE1/18:0); PC(PGE1/18:1(11Z)); PC(PGE1/18:1(9Z)); PC(PGE1/18:2(9Z,12Z)); PC(PGE1/18:3(6Z,9Z,12Z)); PC(PGE1/18:3(9Z,12Z,15Z)); PC(PGE1/18:4(6Z,9Z,12Z,15Z)); PC(PGE1/20:0); PC(PGE1/20:1(11Z)); PC(PGE1/20:2(11Z,14Z)); PC(PGE1/20:3(5Z,8Z,11Z)); PC(PGE1/20:3(8Z,11Z,14Z)); PC(PGE1/20:4(5Z,8Z,11Z,14Z)); PC(PGE1/20:4(8Z,11Z,14Z,17Z)); PC(PGE1/20:5(5Z,8Z,11Z,14Z,17Z)); PC(PGE1/22:0); PC(PGE1/22:1(13Z)); PC(PGE1/22:2(13Z,16Z)); PC(PGE1/22:3(10Z,13Z,16Z)); PC(PGE1/22:4(7Z,10Z,13Z,16Z)); PC(PGE1/22:5(4Z,7Z,10Z,13Z,16Z)); PC(PGE1/22:5(7Z,10Z,13Z,16Z,19Z)); PC(PGE1/22:6(4Z,7Z,10Z,13Z,16Z,19Z)); PC(PGE1/24:0); PC(PGE1/24:1(15Z)); PC(PGE1/2:0); PC(PGE1/DiMe(11,3)); PC(PGE1/DiMe(11,5)); PC(PGE1/DiMe(13,5)); PC(PGE1/DiMe(9,3)); PC(PGE1/DiMe(9,5)); PC(PGE1/P-16:0); PC(PGE1/P-18:0); PC(PGE1/P-18:1(11Z)); PC(PGE1/P-18:1(9Z)); PC(PGE2/14:0); PC(PGE2/14:1(9Z)); PC(PGE2/15:0); PC(PGE2/16:0); PC(PGE2/16:1(9Z)); PC(PGE2/17:0); PC(PGE2/18:0); PC(PGE2/18:1(11Z)); PC(PGE2/18:1(9Z)); PC(PGE2/18:2(9Z,12Z)); PC(PGE2/18:3(6Z,9Z,12Z)); PC(PGE2/18:3(9Z,12Z,15Z)); PC(PGE2/18:4(6Z,9Z,12Z,15Z)); PC(PGE2/20:0); PC(PGE2/20:1(11Z)); PC(PGE2/20:2(11Z,14Z)); PC(PGE2/20:3(5Z,8Z,11Z)); PC(PGE2/20:3(8Z,11Z,14Z)); PC(PGE2/20:4(5Z,8Z,11Z,14Z)); PC(PGE2/20:4(8Z,11Z,14Z,17Z)); PC(PGE2/20:5(5Z,8Z,11Z,14Z,17Z)); PC(PGE2/22:0); PC(PGE2/22:1(13Z)); PC(PGE2/22:2(13Z,16Z)); PC(PGE2/22:3(10Z,13Z,16Z)); PC(PGE2/22:4(7Z,10Z,13Z,16Z)); PC(PGE2/22:5(4Z,7Z,10Z,13Z,16Z)); PC(PGE2/22:5(7Z,10Z,13Z,16Z,19Z)); PC(PGE2/22:6(4Z,7Z,10Z,13Z,16Z,19Z)); PC(PGE2/24:0); PC(PGE2/24:1(15Z)); PC(PGE2/2:0); PC(PGE2/DiMe(11,3)); PC(PGE2/DiMe(11,5)); PC(PGE2/DiMe(13,5)); PC(PGE2/DiMe(9,3)); PC(PGE2/DiMe(9,5)); PC(PGE2/P-16:0); PC(PGE2/P-18:0); PC(PGE2/P-18:1(11Z)); PC(PGE2/P-18:1(9Z)); PC(PGF1alpha/14:0); PC(PGF1alpha/14:1(9Z)); PC(PGF1alpha/15:0); PC(PGF1alpha/16:0); PC(PGF1alpha/16:1(9Z)); PC(PGF1alpha/17:0); PC(PGF1alpha/18:0); PC(PGF1alpha/18:1(11Z)); PC(PGF1alpha/18:1(9Z)); PC(PGF1alpha/18:2(9Z,12Z)); PC(PGF1alpha/18:3(6Z,9Z,12Z)); PC(PGF1alpha/18:3(9Z,12Z,15Z)); PC(PGF1alpha/18:4(6Z,9Z,12Z,15Z)); PC(PGF1alpha/20:0); PC(PGF1alpha/20:1(11Z)); PC(PGF1alpha/20:2(11Z,14Z)); PC(PGF1alpha/20:3(5Z,8Z,11Z)); PC(PGF1alpha/20:3(8Z,11Z,14Z)); PC(PGF1alpha/20:4(5Z,8Z,11Z,14Z)); PC(PGF1alpha/20:4(8Z,11Z,14Z,17Z)); PC(PGF1alpha/20:5(5Z,8Z,11Z,14Z,17Z)); PC(PGF1alpha/22:0); PC(PGF1alpha/22:1(13Z)); PC(PGF1alpha/22:2(13Z,16Z)); PC(PGF1alpha/22:3(10Z,13Z,16Z)); PC(PGF1alpha/22:4(7Z,10Z,13Z,16Z)); PC(PGF1alpha/22:5(4Z,7Z,10Z,13Z,16Z)); PC(PGF1alpha/22:5(7Z,10Z,13Z,16Z,19Z)); PC(PGF1alpha/22:6(4Z,7Z,10Z,13Z,16Z,19Z)); PC(PGF1alpha/24:0); PC(PGF1alpha/24:1(15Z)); PC(PGF1alpha/2:0); PC(PGF1alpha/DiMe(11,3)); PC(PGF1alpha/DiMe(11,5)); PC(PGF1alpha/DiMe(13,5)); PC(PGF1alpha/DiMe(9,3)); PC(PGF1alpha/DiMe(9,5)); PC(PGF1alpha/P-16:0); PC(PGF1alpha/P-18:0); PC(PGF1alpha/P-18:1(11Z)); PC(PGF1alpha/P-18:1(9Z)); PC(PGF2alpha/14:0); PC(PGF2alpha/14:1(9Z)); PC(PGF2alpha/15:0); PC(PGF2alpha/16:0); PC(PGF2alpha/16:1(9Z)); PC(PGF2alpha/17:0); PC(PGF2alpha/18:0); PC(PGF2alpha/18:1(11Z)); PC(PGF2alpha/18:1(9Z)); PC(PGF2alpha/18:2(9Z,12Z)); PC(PGF2alpha/18:3(6Z,9Z,12Z)); PC(PGF2alpha/18:3(9Z,12Z,15Z)); PC(PGF2alpha/18:4(6Z,9Z,12Z,15Z)); PC(PGF2alpha/20:0); PC(PGF2alpha/20:1(11Z)); PC(PGF2alpha/20:2(11Z,14Z)); PC(PGF2alpha/20:3(5Z,8Z,11Z)); PC(PGF2alpha/20:3(8Z,11Z,14Z)); PC(PGF2alpha/20:4(5Z,8Z,11Z,14Z)); PC(PGF2alpha/20:4(8Z,11Z,14Z,17Z)); PC(PGF2alpha/20:5(5Z,8Z,11Z,14Z,17Z)); PC(PGF2alpha/22:0); PC(PGF2alpha/22:1(13Z)); PC(PGF2alpha/22:2(13Z,16Z)); PC(PGF2alpha/22:3(10Z,13Z,16Z)); PC(PGF2alpha/22:4(7Z,10Z,13Z,16Z)); PC(PGF2alpha/22:5(4Z,7Z,10Z,13Z,16Z)); PC(PGF2alpha/22:5(7Z,10Z,13Z,16Z,19Z)); PC(PGF2alpha/22:6(4Z,7Z,10Z,13Z,16Z,19Z)); PC(PGF2alpha/24:0); PC(PGF2alpha/24:1(15Z)); PC(PGF2alpha/2:0); PC(PGF2alpha/DiMe(11,3)); PC(PGF2alpha/DiMe(11,5)); PC(PGF2alpha/DiMe(13,5)); PC(PGF2alpha/DiMe(9,3)); PC(PGF2alpha/DiMe(9,5)); PC(PGF2alpha/P-16:0); PC(PGF2alpha/P-18:0); PC(PGF2alpha/P-18:1(11Z)); PC(PGF2alpha/P-18:1(9Z)); PC(PGJ2/14:0); PC(PGJ2/14:1(9Z)); PC(PGJ2/15:0); PC(PGJ2/16:0); PC(PGJ2/16:1(9Z)); PC(PGJ2/17:0); PC(PGJ2/18:0); PC(PGJ2/18:1(11Z)); PC(PGJ2/18:1(9Z)); PC(PGJ2/18:2(9Z,12Z)); PC(PGJ2/18:3(6Z,9Z,12Z)); PC(PGJ2/18:3(9Z,12Z,15Z)); PC(PGJ2/18:4(6Z,9Z,12Z,15Z)); PC(PGJ2/20:0); PC(PGJ2/20:1(11Z)); PC(PGJ2/20:2(11Z,14Z)); PC(PGJ2/20:3(5Z,8Z,11Z)); PC(PGJ2/20:3(8Z,11Z,14Z)); PC(PGJ2/20:4(5Z,8Z,11Z,14Z)); PC(PGJ2/20:4(8Z,11Z,14Z,17Z)); PC(PGJ2/20:5(5Z,8Z,11Z,14Z,17Z)); PC(PGJ2/22:0); PC(PGJ2/22:1(13Z)); PC(PGJ2/22:2(13Z,16Z)); PC(PGJ2/22:3(10Z,13Z,16Z)); PC(PGJ2/22:4(7Z,10Z,13Z,16Z)); PC(PGJ2/22:5(4Z,7Z,10Z,13Z,16Z)); PC(PGJ2/22:5(7Z,10Z,13Z,16Z,19Z)); PC(PGJ2/22:6(4Z,7Z,10Z,13Z,16Z,19Z)); PC(PGJ2/24:0); PC(PGJ2/24:1(15Z)); PC(PGJ2/2:0); PC(PGJ2/DiMe(11,3)); PC(PGJ2/DiMe(11,5)); PC(PGJ2/DiMe(13,5)); PC(PGJ2/DiMe(9,3)); PC(PGJ2/DiMe(9,5)); PC(PGJ2/P-16:0); PC(PGJ2/P-18:0); PC(PGJ2/P-18:1(11Z)); PC(PGJ2/P-18:1(9Z)); PC(TXB2/14:0); PC(TXB2/14:1(9Z)); PC(TXB2/15:0); PC(TXB2/16:0); PC(TXB2/16:1(9Z)); PC(TXB2/17:0); PC(TXB2/18:0); PC(TXB2/18:1(11Z)); PC(TXB2/18:1(9Z)); PC(TXB2/18:2(9Z,12Z)); PC(TXB2/18:3(6Z,9Z,12Z)); PC(TXB2/18:3(9Z,12Z,15Z)); PC(TXB2/18:4(6Z,9Z,12Z,15Z)); PC(TXB2/20:0); PC(TXB2/20:1(11Z)); PC(TXB2/20:2(11Z,14Z)); PC(TXB2/20:3(5Z,8Z,11Z)); PC(TXB2/20:3(8Z,11Z,14Z)); PC(TXB2/20:4(5Z,8Z,11Z,14Z)); PC(TXB2/20:4(8Z,11Z,14Z,17Z)); PC(TXB2/20:5(5Z,8Z,11Z,14Z,17Z)); PC(TXB2/22:0); PC(TXB2/22:1(13Z)); PC(TXB2/22:2(13Z,16Z)); PC(TXB2/22:3(10Z,13Z,16Z)); PC(TXB2/22:4(7Z,10Z,13Z,16Z)); PC(TXB2/22:5(4Z,7Z,10Z,13Z,16Z)); PC(TXB2/22:5(7Z,10Z,13Z,16Z,19Z)); PC(TXB2/22:6(4Z,7Z,10Z,13Z,16Z,19Z)); PC(TXB2/24:0); PC(TXB2/24:1(15Z)); PC(TXB2/2:0); PC(TXB2/DiMe(11,3)); PC(TXB2/DiMe(11,5)); PC(TXB2/DiMe(13,5)); PC(TXB2/DiMe(9,3)); PC(TXB2/DiMe(9,5)); PC(TXB2/P-16:0); PC(TXB2/P-18:0); PC(TXB2/P-18:1(11Z)); PC(TXB2/P-18:1(9Z))

Gene Ontology:
Biological process: cellular response to organic cyclic compound; cellular response to antibiotic; phosphatidylglycerol acyl-chain remodeling; glycerophospholipid biosynthetic process; prostaglandin biosynthetic process; phosphatidylcholine acyl-chain remodeling; phosphatidylethanolamine acyl-chain remodeling; phosphatidylinositol acyl-chain remodeling; phosphatidylserine acyl-chain remodeling; phospholipid catabolic process; arachidonic acid secretion
Cellular component: ruffle membrane; vesicle; lysosomal membrane; cytosol
Function: phospholipase activity; catalytic activity; hydrolase activity; lipase activity; hydrolase activity, acting on ester bonds
Molecular function: lysophospholipase activity; calcium-dependent phospholipase A2 activity; metal ion binding
Process: phospholipid catabolic process; phospholipid metabolic process; organophosphate metabolic process; metabolic process

References:
PMID 14702039, PMID 17974005, PMID 16572171

Protein: Cytosolic phospholipase A2 zeta (gene PLA2G4F, UniProt Q68DD2, HMDBP07865, locus 15q15.1); also called Phospholipase A2 group IVF, cPLA2-zeta (part 10 of 10)